Propanoate metabolism in Salmonella enterica subsp enterica serovar Enteritidis str 607308 9
Subsystem of AGORA2 Salmonella enterica subsp enterica serovar Enteritidis str 607308 9, a genome-scale metabolic model of Salmonella enterica subsp enterica serovar Enteritidis str 607308 9, version 2.01. It holds 11 reactions and 17 genes.

1. S Propane 1 2 diol dehydratase (12PPDSDH), EC 4.2.1.28
   (S)-propane-1,2-diol => H2O + Propanal  (cytosol)
   Genes: SEEE3089_RS30455 or SEEE3089_RS30445 or SEEE3089_RS30450

2. Acetoacetyl Coenzyme A:Acetate Coa-Transferase (AACOAT), EC 6.2.1.16
   Acetoacetate + ATP + CoA => Acetoacetyl-CoA + AMP + Diphosphate  (cytosol)
   Genes: unknown gene and SEEE3089_RS38545

3. 2-Oxobutanoate formate lyase (OBTFL), EC 2.3.1.54
   2-Oxobutanoate + CoA => Formate + Propanoyl-CoA  (cytosol)
   Genes: (SEEE3089_RS40545 or SEEE3089_RS25745 or SEEE3089_RS36610 or SEEE3089_RS32810) or SEEE3089_RS36610

4. 2-Methylcitrate Synthase (MCITS), EC 2.3.3.5
   H2O + Oxaloacetate + Propanoyl-CoA => 2-methylcitrate(3-) + CoA + H+  (cytosol)
   Genes: SEEE3089_RS45710

5. 2-methylcitrate dehydratase (MCITD), EC 4.2.1.79
   2-methylcitrate(3-) => (Z)-but-2-ene-1,2,3-tricarboxylate + H2O  (cytosol)
   Genes: SEEE3089_RS45705

6. 2-methylisocitrate dehydratase (MICITD), EC 4.2.1.99
   (Z)-but-2-ene-1,2,3-tricarboxylate + H2O => (2S,3R)-3-hydroxybutane-1,2,3-tricarboxylate  (cytosol)

7. methylisocitrate lyase (MCITL2), EC 4.1.3.30
   (2S,3R)-3-hydroxybutane-1,2,3-tricarboxylate <=> Pyruvate + Succinate  (cytosol)
   Genes: SEEE3089_RS45715

8. Phosphate acetyltransferase (PTA2), EC 2.3.1.8
   phosphate + Propanoyl-CoA => CoA + Propanoyl phosphate  (cytosol)
   Genes: SEEE3089_RS27500

9. Propionate kinase (PPAKr), EC 2.7.2.1
   ADP + Propanoyl phosphate <=> ATP + Propionate  (cytosol)
   Genes: (SEEE3089_RS27495 or SEEE3089_RS36615) or SEEE3089_RS36615 or SEEE3089_RS30370

10. Acetate Coenzyme A Ligase (ADP-Forming) (ACCOAL), EC 6.2.1.13
   ATP + CoA + Propionate => ADP + phosphate + Propanoyl-CoA  (cytosol)
   Genes: SEEE3089_RS45700 and SEEE3089_RS31830

11. Acetyl Coenzyme A Synthase (Propionate) (ACS2), EC 6.2.1.17
   ATP + CoA + Propionate => AMP + Propanoyl-CoA + Diphosphate  (cytosol)
   Genes: SEEE3089_RS45700

Genes: SEEE3089_RS30455, SEEE3089_RS30445, SEEE3089_RS30450, SEEE3089_RS38545, SEEE3089_RS45700, SEEE3089_RS31830, SEEE3089_RS45705, SEEE3089_RS45715, SEEE3089_RS45710, SEEE3089_RS40545, SEEE3089_RS25745, SEEE3089_RS36610, SEEE3089_RS32810, SEEE3089_RS27495, SEEE3089_RS36615, SEEE3089_RS30370, SEEE3089_RS27500